Cardiolipin Biosynthesis CL(i-14:0/20:0/22:0/22:0) (SMP0712068)

Organism: Rattus norvegicus
Category: Metabolite Pathway / Metabolic
Propagated by homology from SMP0246277

Summary:
Cardiolipin (CL) is an important component of the inner mitochondrial membrane where it constitutes about 20% of the total lipid composition. It is essential for the optimal function of numerous enzymes that are involved in mitochondrial energy metabolism (Wikipedia). Cardiolipin biosynthesis occurs mainly in the mitochondria, but there also exists an alternative synthesis route for CDP-diacylglycerol that takes place in the endoplasmic reticulum. This second route may supplement this pathway. All membrane-localized enzymes are coloured dark green in the image. First, dihydroxyacetone phosphate (or glycerone phosphate) from glycolysis is used by the cytosolic enzyme glycerol-3-phosphate dehydrogenase [NAD(+)] to synthesize sn-glycerol 3-phosphate. Second, the mitochondrial outer membrane enzyme glycerol-3-phosphate acyltransferase esterifies an acyl-group to the sn-1 position of sn-glycerol 3-phosphate to form 1-acyl-sn-glycerol 3-phosphate (lysophosphatidic acid or LPA). Third, the enzyme 1-acyl-sn-glycerol-3-phosphate acyltransferase converts LPA into phosphatidic acid (PA or 1,2-diacyl-sn-glycerol 3-phosphate) by esterifying an acyl-group to the sn-2 position of the glycerol backbone. PA is then transferred to the inner mitochondrial membrane to continue cardiolipin synthesis. Fourth, magnesium-dependent phosphatidate cytidylyltransferase catalyzes the conversion of PA into CDP-diacylglycerol. Fifth, CDP-diacylglycerol--glycerol-3-phosphate 3-phosphatidyltransferase synthesizes phosphatidylglycerophosphate (PGP). Sixth, phosphatidylglycerophosphatase and protein-tyrosine phosphatase dephosphorylates PGP to form phosphatidylglycerol (PG). Last, cardiolipin synthase catalyzes the synthesis of cardiolipin by transferring a phosphatidyl group from a second CDP-diacylglycerol to PG. It requires a divalent metal cation cofactor.

References:
PMID 15057822, PMID 22673903, PMID 15489334, PMID 15632090